Degradation of aromatic compounds - Acididesulfobacillus acetoxydans
KEGG pathway aacx01220
Organism: Acididesulfobacillus acetoxydans (Prokaryotes > Bacteria > Clostridia > Acididesulfobacillus)
Genes are placed on KEGG's reference pathway by orthology. The organism may not use every step.
Class: Pathway map

Reactions
- 2-Hydroxymuconate <=> gamma-Oxalocrotonate (R03966, EC 5.3.2.6). Catalysed by 4-oxalocrotonate tautomerase: DEACI_1327, DEACI_2286.
- 2-Hydroxy-2,4-pentadienoate => 4-Hydroxy-2-oxopentanoate. 2-Hydroxy-2,4-pentadienoate + H2O <=> 4-Hydroxy-2-oxopentanoate (R02601, EC 4.2.1.80). Catalysed by 2-keto-4-pentenoate hydratase: DEACI_1573.
- 4-Hydroxy-2-oxopentanoate => Pyruvate + Acetaldehyde. Acetaldehyde + Pyruvate <=> 4-Hydroxy-2-oxopentanoate (R00750, EC 4.1.3.39). Catalysed by 4-hydroxy 2-oxovalerate aldolase: DEACI_1575.
- Acetaldehyde => Acetyl-CoA. Acetaldehyde + CoA + NAD+ <=> Acetyl-CoA + NADH + H+ (R00228, EC 1.2.1.10). Catalysed by acetaldehyde dehydrogenase: DEACI_1574.
- 2-Hydroxy-5-methyl-cis,cis-muconate <=> 2-Oxo-5-methyl-cis-muconate (R05389, EC 5.3.2.6). Catalysed by 4-oxalocrotonate tautomerase: DEACI_1327, DEACI_2286.
- Benzoyl-CoA => Cyclohexa-1,5-diene-1-carbonyl-CoA. Benzoyl-CoA + Reduced ferredoxin + 2 ATP + 2 H2O <=> Cyclohexa-1,5-diene-1-carbonyl-CoA + Oxidized ferredoxin + 2 Orthophosphate + 2 ADP (R02451, EC 1.3.7.8). Catalysed by benzoyl-CoA reductase subunit C: DEACI_1765; benzoyl-CoA reductase subunit B: DEACI_1766; benzoyl-CoA reductase subunit A: DEACI_1769; benzoyl-CoA reductase subunit D: DEACI_1767.
- Benzoyl-CoA => Cyclohexa-1,5-diene-1-carbonyl-CoA. Benzoyl-CoA + Reduced acceptor <=> Cyclohexa-1,5-diene-1-carbonyl-CoA + Acceptor (R10961, EC 1.3.-.-). Catalysed by benzoyl-CoA reductase subunit BamB: DEACI_1751; benzoyl-CoA reductase subunit BamC: DEACI_1752.
- 2-Carboxy-2,5-dihydro-5-oxofuran-2-acetate => 2-Oxo-2,3-dihydrofuran-5-acetate. 2-Carboxy-2,5-dihydro-5-oxofuran-2-acetate <=> 2-Oxo-2,3-dihydrofuran-5-acetate + CO2 (R03470, EC 4.1.1.44). Catalysed by 4-carboxymuconolactone decarboxylase: DEACI_1064, DEACI_3052.
- Phenol => 4-Hydroxybenzoate. 4-Hydroxybenzoate <=> Phenol + CO2 (R01238, EC 4.1.1.61). Catalysed by flavin prenyltransferase: DEACI_2445.
- 1-Hydroxymethylnaphthalene => 1-Naphthaldehyde. 1-Hydroxymethylnaphthalene + NAD+ <=> 1-Naphthaldehyde + NADH + H+ (R06917, EC 1.1.1.1). Catalysed by alcohol dehydrogenase: DEACI_0773.
- (2-Naphthyl)methanol => 2-Naphthaldehyde. (2-Naphthyl)methanol + NAD+ <=> 2-Naphthaldehyde + NADH + H+ (R06927, EC 1.1.1.1). Catalysed by alcohol dehydrogenase: DEACI_0773.
